Glycerophospholipid metabolism in an organism or community that the file does not name
Subsystem of iBT721_v2 (areias03/tmCOM), a genome-scale metabolic model of an organism or community that the file does not name. It holds 7 reactions.
The model file names no subsystems; reactions are grouped by the subsystem or pathway that their identifiers have in BiGG, VMH, KEGG or MetaCyc, so a group may be only a fragment of its pathway.

reaction | equation | compartment | EC | gene rule | PMID
Glycerophosphodiester phosphodiesterase (Glycerophosphoinositol) | H2O + sn Glycero 3 phospho 1 inositol → H + myo Inositol + sn Glycerol 3 phosphate | cytosol | 3.1.4.44 | - | -
Glycerol-3-phosphate dehydrogenase (NAD) | NAD+ + sn Glycerol 3 phosphate ⇌ H + Nicotinamide adenine dinucleotide reduced + Dihydroxyacetone phosphate | cytosol | 1.1.1.8, 1.1.1.94 | - | -
Glycerol-3-phosphate oxidase | O2 + sn Glycerol 3 phosphate → Hydrogen peroxide + Dihydroxyacetone phosphate | cytosol | 1.1.3.21 | - | -
Glycerophosphodiester phosphodiesterase (Glycerophosphoglycerol) | Glycerophosphoglycerol + H2O → H + Glycerol + sn Glycerol 3 phosphate | cytosol | 3.1.4.46 | - | -
Glycerophosphodiester phosphodiesterase (Glycerophosphoserine) | Glycerophosphoserine + H2O → L Serine + H + sn Glycerol 3 phosphate | cytosol | 3.1.4.46 | - | -
Glycerophosphodiester phosphodiesterase (Glycerophosphoethanolamine) | sn Glycero 3 phosphoethanolamine + H2O → H + Ethanolamine + sn Glycerol 3 phosphate | cytosol | 3.1.4.2, 3.1.4.46 | - | -
Glycerophosphodiester phosphodiesterase (Glycerophosphocholine) | sn Glycero 3 phosphocholine + H2O → H + sn Glycerol 3 phosphate + Choline | cytosol | 3.1.4.2, 3.1.4.46 | - | -